Selenocompound metabolism in Staphylococcus aureus (strain NCTC 8325)
Subsystem of Path2Models BMID000000141098, a genome-scale metabolic model of Staphylococcus aureus (strain NCTC 8325). It holds 7 reactions and 7 genes.
The model assigns no subsystems; reactions are grouped by the KEGG pathway of their KEGG reaction, so a group may be only a fragment of its pathway. Arrows are two-way because the pipeline did not curate directions.

1. Hydrogen selenide:NADP+ oxidoreductase, EC 1.8.1.2, 1.8.1.9
   2 H(+) + 3 H2O + 3 NADP(+) + hydrogen selenide ⇌ 5 H(+) + selenous acid + 3 NADPH  (intracellular)
   Genes: SAOUHSC_00785 or SAOUHSC_01499 or SAOUHSC_02654

2. Selenomethionine:tRNAMet ligase (AMP-forming), EC 6.1.1.10
   diphosphate(3-) + AMP + Sem-tRNA(Met) ⇌ L-selenomethionine + ATP + tRNA(Met)  (intracellular)
   Genes: SAOUHSC_00461

3. 5-methyltetrahydropteroyltri-L-glutamate:L-selenohomocysteine Se-methyltransferase, EC 2.1.1.13, 2.1.1.14
   5 H(+) + L-selenomethionine + tetrahydropteroyltri-L-glutamate(4-) ⇌ 5 H(+) + selenohomocysteine + 5-methyltetrahydropteroyltri-L-glutamate(4-)  (intracellular)
   Genes: SAOUHSC_00338

4. Selenocystathionine L-homocysteine-lyase (deaminating), EC 4.4.1.8
   2 H(+) + NH4(+) + pyruvate + selenohomocysteine ⇌ 2 H(+) + L-selenocystathionine + H2O  (intracellular)
   Genes: SAOUHSC_00340

5. L-selenocysteine selenide-lyase (L-alanine-forming), EC 4.4.1.16
   H(+) + L-alanine zwitterion + an oxidized electron acceptor + hydrogen selenide ⇌ AH2 + L-selenocysteine zwitterion  (intracellular)
   Genes: SAOUHSC_00849

6. Se-methyl-L-selenocysteine methaneselenol-lyase (deaminating; pyruvate-forming), EC 4.4.1.16
   H2O + Se-methyl-L-selenocysteine zwitterion ⇌ NH4(+) + pyruvate + methylselenol  (intracellular)
   Genes: SAOUHSC_00849

7. methaneselenol:NADP+ oxidoreductase, EC 1.8.1.9
   2 H2O + 2 NADP(+) + methylselenol ⇌ 2 H(+) + Methylselenic acid + 2 NADPH  (intracellular)
   Genes: SAOUHSC_00785 or SAOUHSC_01499 or SAOUHSC_02654

Genes: SAOUHSC_00785, SAOUHSC_01499, SAOUHSC_02654, SAOUHSC_00461, SAOUHSC_00849, SAOUHSC_00340, SAOUHSC_00338